Organism: Mus musculus
Category: Metabolic
Propagated by homology from PW040805

Summary:
A triglyceride (TG, triacylglycerol, TAG, or triacylglyceride) is an ester derived from glycerol and three fatty acids. Triglycerides are the main constituents of body fat in humans and other animals, as well as vegetable fat. They are also present in the blood to enable the bidirectional transference of adipose fat and blood glucose from the liver, and are a major component of human skin oils (Wikipedia). De novo biosynthesis of triglycerides is also known as the phosphatidic acid pathway, and it is mainly associated with the liver and adipose tissue. All membrane-localized enzymes are coloured dark green in the image. First, dihydroxyacetone phosphate (or glycerone phosphate) from glycolysis is used by the cytosolic enzyme glycerol-3-phosphate dehydrogenase [NAD(+)] to synthesize sn-glycerol 3-phosphate. Second, the mitochondrial outer membrane enzyme glycerol-3-phosphate acyltransferase esterifies an acyl-group to the sn-1 position of sn-glycerol 3-phosphate to form 1-acyl-sn-glycerol 3-phosphate (lysophosphatidic acid or LPA). The next three steps are localized to the endoplasmic reticulum membrane. The enzyme 1-acyl-sn-glycerol-3-phosphate acyltransferase converts LPA into phosphatidic acid (1,2-diacyl-sn-glycerol 3-phosphate) by esterifying an acyl-group to the sn-2 position of the glycerol backbone. Next, magnesium-dependent phosphatidate phosphatase catalyzes the conversion of phosphatidic acid into diacylglycerol. Last, the enzyme diacylglycerol O-acyltransferase synthesizes triacylglycerol from diacylglycerol and a fatty acyl-CoA.

Reactions and transport:
1. NADH + Dihydroxyacetone phosphate + Hydrogen Ion => NAD + Glycerol 3-phosphate; catalyst: Glycerol-3-phosphate dehydrogenase [NAD(+)], cytoplasmic (Gpd1)
2. Isoeicosanoyl-CoA + Glycerol 3-phosphate => Coenzyme A + LPA(i-20:0/0:0); catalyst: Glycerol-3-phosphate acyltransferase 1, mitochondrial (Gpam)
3. Transport: LPA(i-20:0/0:0) [Mitochondrial Outer Membrane] => LPA(i-20:0/0:0) [Endoplasmic Reticulum Membrane]
4. LPA(i-20:0/0:0) + Tridecanoyl-CoA => Coenzyme A + PA(i-20:0/13:0); catalyst: 1-acyl-sn-glycerol-3-phosphate acyltransferase beta (Agpat2)
5. Water + PA(i-20:0/13:0) => DG(i-20:0/13:0/0:0) + Phosphate; catalyst: Phosphatidate phosphatase LPIN1 (Lpin1)
6. Heptadecanoyl-CoA + DG(i-20:0/13:0/0:0) => Coenzyme A + TG(i-20:0/13:0/17:0); catalyst: Diacylglycerol O-acyltransferase 1 (Dgat1)

Linked pathways:
Glycolysis via Dihydroxyacetone phosphate

Proteins:
Diacylglycerol O-acyltransferase 1 (Dgat1, Q9Z2A7); Glycerol-3-phosphate acyltransferase 1, mitochondrial (Gpam, Q61586); Phosphatidate phosphatase LPIN1 (Lpin1, Q91ZP3); 1-acyl-sn-glycerol-3-phosphate acyltransferase beta (Agpat2, Q8K3K7); Glycerol-3-phosphate dehydrogenase [NAD(+)], cytoplasmic (Gpd1, P13707)

Metabolites:
Coenzyme A; DG(i-20:0/13:0/0:0); Dihydroxyacetone phosphate; Glycerol 3-phosphate; Heptadecanoyl-CoA; Hydrogen Ion; Isoeicosanoyl-CoA; LPA(i-20:0/0:0); NAD; NADH; PA(i-20:0/13:0); Phosphate; TG(i-20:0/13:0/17:0); Tridecanoyl-CoA; Water

References:
PMID 8944226

Pathway: De Novo Triacylglycerol Biosynthesis TG(i-20:0/13:0/17:0) (SMP0103723, PW104763)